Beta-alanine metabolism in Klebsiella oxytoca 11492 1
Subsystem of AGORA2 Klebsiella oxytoca 11492 1, a genome-scale metabolic model of Klebsiella oxytoca 11492 1, version 2.01. It holds 4 reactions and 6 genes.
Reactions are grouped by the subsystem they have in other AGORA2 strains.

- 4-Aminobutanal + Water + Nicotinamide adenine dinucleotide -> 4-Aminobutanoate + 2 proton + Nicotinamide adenine dinucleotide - reduced in the cytoplasm. Aminobutyraldehyde Dehydrogenase (EC 1.2.1.-, 1.2.1.19, 1.2.1.3), encoded by O3W_RS0105770 or O3W_RS0128060 or O3W_RS0129290 or O3W_RS0105260 or O3W_RS0105225.
- 4-Aminobutanal + Water + Nicotinamide adenine dinucleotide phosphate <-> 4-Aminobutanoate + 2 proton + Nicotinamide adenine dinucleotide phosphate - reduced in the cytoplasm. 4-Aminobutyraldehyde:nad[c]+ oxidoreductase (EC 1.2.1.3), encoded by O3W_RS0105770 or O3W_RS0128060 or O3W_RS0129290.
- L-aspartate + proton -> beta-alanine + Carbon dioxide in the cytoplasm. Aspartate 1-Decarboxylase (EC 4.1.1.11, 4.1.1.15), encoded by 1134455.3.5412.peg.
- beta-Aminopropion aldehyde + Water + Nicotinamide adenine dinucleotide -> beta-alanine + 2 proton + Nicotinamide adenine dinucleotide - reduced in the cytoplasm. Beta-Aminopropion Aldehyde:NAD+ Oxidoreductase, encoded by O3W_RS0105770 or O3W_RS0128060 or O3W_RS0129290.

Genes: O3W_RS0105770, O3W_RS0128060, O3W_RS0129290, O3W_RS0105260, O3W_RS0105225, 1134455.3.5412.peg